One subsystem of lane122s000538_bin.1.p (franciscozorrilla/soil_auxo), a genome-scale metabolic model of an organism or community that the file does not name: 19 reactions and 20 genes.
The model file names no subsystems; reactions are grouped by the subsystem or pathway that their identifiers have in BiGG, VMH, KEGG or MetaCyc, so a group may be only a fragment of its pathway.

- L-Aspartate + Carbamoyl phosphate → N-Carbamoyl-L-aspartate + H+ + Phosphate in the cytosol. Aspartate carbamoyltransferase (EC 2.1.3.2), encoded by NODE_3_length_501519_cov_136_749281_284.
- (S)-Dihydroorotate + H2O ⇌ N-Carbamoyl-L-aspartate + H+ in the cytosol. Dihydroorotase (EC 3.5.2.3), encoded by NODE_3_length_501519_cov_136_749281_285.
- ATP + L-Glutamine + H2O + UTP → ADP + CTP + L-Glutamate + 2 H+ + Phosphate in the cytosol. CTP synthase (glutamine) (EC 6.3.4.2), encoded by NODE_1_length_584898_cov_168_037218_426.
- (S)-Dihydroorotate + O2 → Hydrogen peroxide + Orotate in the cytosol. Dihydoorotic acid dehydrogenase  irreversible (EC 1.3.99.11), encoded by NODE_3_length_501519_cov_136_749281_288 and NODE_3_length_501519_cov_136_749281_289.
- Orotidine 5'-phosphate + Diphosphate ⇌ Orotate + 5-Phospho-alpha-D-ribose 1-diphosphate in the cytosol. Orotate phosphoribosyltransferase (EC 2.4.2.10), encoded by NODE_3_length_501519_cov_136_749281_291.
- L-Glutamine + H2O + 5-Phospho-alpha-D-ribose 1-diphosphate → L-Glutamate + Diphosphate + 5-Phospho-beta-D-ribosylamine in the cytosol. Glutamine phosphoribosyldiphosphate amidotransferase (EC 2.4.2.14), encoded by NODE_10_length_203101_cov_161_760723_8.
- ATP + Glycine + 5-Phospho-beta-D-ribosylamine ⇌ ADP + N1-(5-Phospho-D-ribosyl)glycinamide + H+ + Phosphate in the cytosol. Phosphoribosylglycinamide synthase (EC 6.3.4.13), encoded by NODE_10_length_203101_cov_161_760723_12.
- 10-Formyltetrahydrofolate + N1-(5-Phospho-D-ribosyl)glycinamide ⇌ N2-Formyl-N1-(5-phospho-D-ribosyl)glycinamide + H+ + 5,6,7,8-Tetrahydrofolate in the cytosol. Phosphoribosylglycinamide formyltransferase (EC 2.1.2.2), encoded by NODE_10_length_203101_cov_161_760723_10.
- 10-Formyltetrahydrofolate + 5-Amino-1-(5-Phospho-D-ribosyl)imidazole-4-carboxamide ⇌ 5-Formamido-1-(5-phospho-D-ribosyl)imidazole-4-carboxamide + 5,6,7,8-Tetrahydrofolate in the cytosol. Phosphoribosylaminoimidazolecarboxamide formyltransferase (EC 2.1.2.3), encoded by NODE_10_length_203101_cov_161_760723_11.
- H2O + IMP ⇌ 5-Formamido-1-(5-phospho-D-ribosyl)imidazole-4-carboxamide in the cytosol. IMP cyclohydrolase (EC 2.1.2.3, 3.5.4.10), encoded by NODE_10_length_203101_cov_161_760723_11.
- H+ + Orotidine 5'-phosphate → CO2 + UMP in the cytosol. Orotidine-5'-phosphate decarboxylase (EC 4.1.1.23), encoded by NODE_3_length_501519_cov_136_749281_290.
- 5-amino-1-(5-phospho-D-ribosyl)imidazole-4-carboxylate + L-Aspartate + ATP → (S)-2-[5-Amino-1-(5-phospho-D-ribosyl)imidazole-4-carboxamido]succinate + ADP + H+ + Phosphate in the cytosol. Phosphoribosylaminoimidazolesuccinocarboxamide synthase (EC 6.3.2.6), encoded by NODE_10_length_203101_cov_161_760723_4.
- (S)-2-[5-Amino-1-(5-phospho-D-ribosyl)imidazole-4-carboxamido]succinate ⇌ 5-Amino-1-(5-Phospho-D-ribosyl)imidazole-4-carboxamide + Fumarate in the cytosol. Adenylosuccinate lyase (EC 4.3.2.2), encoded by NODE_10_length_203101_cov_161_760723_3.
- N6-(1,2-Dicarboxyethyl)-AMP ⇌ AMP + Fumarate in the cytosol. Adenylsuccinate lyase (EC 4.3.2.2), encoded by NODE_10_length_203101_cov_161_760723_3.
- L-Aspartate + GTP + IMP → N6-(1,2-Dicarboxyethyl)-AMP + GDP + 2 H+ + Phosphate in the cytosol. Adenylosuccinate synthase (EC 6.3.4.4), encoded by NODE_1_length_584898_cov_168_037218_547.
- DATP + GMP ⇌ DADP + GDP in the cytosol. Guanylate kinase  GMPdATP (EC 2.7.4.8), encoded by NODE_3_length_501519_cov_136_749281_302.
- GMP + 2 H+ + Nicotinamide adenine dinucleotide phosphate - reduced → IMP + Nicotinamide adenine dinucleotide phosphate + Ammonium in the cytosol. GMP reductase (EC 1.7.1.7), encoded by NODE_1_length_584898_cov_168_037218_536.
- H2O + IMP + Nicotinamide adenine dinucleotide → H+ + Nicotinamide adenine dinucleotide - reduced + Xanthosine 5'-phosphate in the cytosol. IMP dehydrogenase (EC 1.1.1.205), encoded by NODE_13_length_147632_cov_149_872902_1 or NODE_31_length_14892_cov_180_731826_15 or NODE_4_length_420263_cov_110_435583_64.
- ATP + L-Glutamine + H2O + Xanthosine 5'-phosphate → AMP + L-Glutamate + GMP + 2 H+ + Diphosphate in the cytosol. GMP synthase (EC 6.3.5.2), encoded by NODE_30_length_15629_cov_165_333076_4.

Subsystem: Purine and Pyrimidine Biosynthesis